Carbon fixation in photosynthetic organisms in an organism or community that the file does not name
Subsystem of AedesFastafaa_SEED_model (natJimenez/eukaryo_methods), a genome-scale metabolic model of an organism or community that the file does not name. It holds 7 reactions.
The model file names no subsystems; reactions are grouped by the subsystem or pathway that their identifiers have in BiGG, VMH, KEGG or MetaCyc, so a group may be only a fragment of its pathway.

1. 3 phospho D glycerate carboxy lyase dimerizing D ribulose 1 5 bisphosphate forming x0 (rxn00018_x0), EC 4.1.1.39
   H2O + CO2 + D-Ribulose 1,5-bisphosphate => 2 H+ + 2 3-Phosphoglycerate  (peroxisome_0)
   Genes: unknown gene

2. ATP:D-ribulose-5-phosphate 1-phosphotransferase (rxn01111_d0), EC 2.7.1.19
   ATP + D-Ribulose5-phosphate => ADP + H+ + D-Ribulose 1,5-bisphosphate  (stroma_0)
   Genes: unknown gene

3. 3 phospho D glycerate carboxy lyase dimerizing D ribulose 1 5 bisphosphate forming d0 (rxn00018_d0), EC 4.1.1.39
   H2O + CO2 + D-Ribulose 1,5-bisphosphate => 2 H+ + 2 3-Phosphoglycerate  (stroma_0)
   Genes: unknown gene

4. Sedoheptulose 1,7-bisphosphate D-glyceraldehyde-3-phosphate-lyase (rxn01334_c0), EC 4.1.2.-, 4.1.2.13
   Sedoheptulose 1,7-bisphosphate <=> Glycerone-phosphate + D-Erythrose4-phosphate  (cytosol_0)
   Genes: unknown gene

5. Sedoheptulose 1,7-bisphosphate D-glyceraldehyde-3-phosphate-lyase (rxn01334_d0), EC 4.1.2.-, 4.1.2.13
   Sedoheptulose 1,7-bisphosphate <=> Glycerone-phosphate + D-Erythrose4-phosphate  (stroma_0)
   Genes: unknown gene

6. Sedoheptulose 1,7-bisphosphate 1-phosphohydrolase (rxn01345_c0), EC 3.1.3.11, 3.1.3.37
   H2O + Sedoheptulose 1,7-bisphosphate <=> Phosphate + Sedoheptulose7-phosphate  (cytosol_0)
   Genes: unknown gene

7. Sedoheptulose 1,7-bisphosphate 1-phosphohydrolase (rxn01345_d0), EC 3.1.3.11, 3.1.3.37
   H2O + Sedoheptulose 1,7-bisphosphate <=> Phosphate + Sedoheptulose7-phosphate  (stroma_0)
   Genes: unknown gene